One subsystem of AGORA2 Helicobacter pylori GAM245Ai, a genome-scale metabolic model of Helicobacter pylori GAM245Ai, version 2.01: 36 reactions and 26 genes.
Reactions are grouped by the subsystem they have in other AGORA2 strains.

1. R07384
   CMP + 2 H+ + Plasmenylethanolamine ⇌ 1-Alkenyl-2-acylglycerol + CDP-ethanolamine(1-)  (cytoplasm)
   Genes: WP_001946464.1 or HMPREF1408_RS09375

2. Ethanolamine ammonia-lyase, EC 4.3.1.7
   Ethanolamine → Acetaldehyde + Ammonium  (cytoplasm)
   Genes: HMPREF1408_RS09410 or WP_001946472.1

3. glucosamine-1-phosphate N-acetyltransferase, EC 2.3.1.157
   Acetyl-CoA + D-Glucosamine 1-phosphate → N-Acetyl-D-glucosamine 1-phosphate + CoA + H+  (cytoplasm)
   Genes: 1159036.3.133_5_4.peg

4. glutamine synthetase (uaaAgld), EC 6.3.1.2
   ATP + Ammonium + Undecaprenyl-diphospho-N-acetylmuramoyl-(N-acetylglucosamine)-L-alanyl-D-glutamyl-L-lysyl-D-alanyl-D-alanine → ADP + H+ + phosphate + Undecaprenyl-diphospho-N-acetylmuramoyl-(N-acetylglucosamine)-L-alanyl-D-glutaminyl-L-lysyl-D-alanyl-D-alanine  (cytoplasm)
   Genes: HMPREF1408_RS10200

5. Hexadecanoyl(palmitoyl)-glycerol-3-phosphate O-acyltransferase
   Glycerol 3-phosphate + fa6coa,Iso-C16:0 CoA Isohexadecanoyl-CoA ⇌ 1-hexadecanoyl-sn-glycerol 3-phosphate + CoA  (cytoplasm)
   Genes: WP_001874382.1 or (HMPREF1408_RS09300 and HMPREF1408_RS05670)

6. phosphoglucosamine mutase, EC 5.4.2.10
   D-Glucosamine 1-phosphate ⇌ D-Glucosamine 6-phosphate  (cytoplasm)
   Genes: 1159036.3.1464_3.peg or 1159036.3.868_3.peg

7. Stearoyl-glycerol-3-phosphate O-acyltransferase
   Glycerol 3-phosphate + Stearoyl-CoA (n-C18:0CoA) → 1-octadecanoyl-sn-glycerol 3-phosphate + CoA  (cytoplasm)
   Genes: WP_001874382.1 or (HMPREF1408_RS09300 and HMPREF1408_RS05670)

8. Tetradecanoyl-CoA(myristoyl)-glycerol-3-phosphate O-acyltransferase
   Glycerol 3-phosphate + Tetradecanoyl-CoA (n-C14:0CoA) ⇌ 1-tetradecanoyl-sn-glycerol 3-phosphate + CoA  (cytoplasm)
   Genes: WP_001874382.1 or (HMPREF1408_RS05670 and HMPREF1408_RS09300)

9. DTDP-4-Dehydrorhamnose 3, 5-Epimerase, EC 5.1.3.13
   dTDP-4-dehydro-6-deoxy-alpha-D-glucose(2-) → dTDP-4-dehydro-6-deoxy-L-mannose(2-)  (cytoplasm)

10. myristoyl-lipoteichoic acid synthesis (n=24), linked, N-acetylglucosamine substituted, EC 2.7.8.-
   Myristoyllipoteichoic acid (n=24), linked, unsubstituted + 24 UDP-N-acetyl-alpha-D-glucosamine(2-) ⇌ 24 H+ + Myristoyllipoteichoic acid (n=24), linked, N-acetyl-D-glucosamine + 24 UDP  (cytoplasm)
   Genes: HMPREF1408_RS06615

11. palmitoyl-lipoteichoic acid synthesis (n=24), linked, N-acetylglucosamine substituted, EC 2.7.8.-
   Palmitoyllipoteichoic acid (n=24), linked, unsubstituted + 24 UDP-N-acetyl-alpha-D-glucosamine(2-) ⇌ 24 H+ + Palmitoyllipoteichoic acid (n=24), linked, N-acetyl-D-glucosamine + 24 UDP  (cytoplasm)
   Genes: HMPREF1408_RS06615

12. stearoyl-lipoteichoic acid synthesis (n=24), linked, N-acetylglucosamine substituted, EC 2.7.8.-
   Stearoyllipoteichoic acid (n=24), linked, unsubstituted + 24 UDP-N-acetyl-alpha-D-glucosamine(2-) ⇌ 24 H+ + Stearoyllipoteichoic acid (n=24), linked, N-acetyl-D-glucosamine + 24 UDP  (cytoplasm)
   Genes: HMPREF1408_RS06615

13. anteisopentadecanoyl-lipoteichoic acid synthesis (n=24), linked, N-acetylglucosamine substituted, EC 2.7.8.-
   Anteisopentadecanoyllipoteichoic acid (n=24), linked, unsubstituted + 24 UDP-N-acetyl-alpha-D-glucosamine(2-) ⇌ Anteisopentadecanoyllipoteichoic acid (n=24), linked, N-acetyl-D-glucosamine + 24 H+ + 24 UDP  (cytoplasm)
   Genes: HMPREF1408_RS06615

14. anteisoheptadecanoyl-lipoteichoic acid synthesis (n=24), linked, N-acetylglucosamine substituted, EC 2.7.8.-
   Anteisoheptadecanoyllipoteichoic acid (n=24), linked, unsubstituted + 24 UDP-N-acetyl-alpha-D-glucosamine(2-) ⇌ Anteisoheptadecanoyllipoteichoic acid (n=24), linked, N-acetyl-D-glucosamine + 24 H+ + 24 UDP  (cytoplasm)
   Genes: HMPREF1408_RS06615

15. isotetradecanoyl-lipoteichoic acid synthesis (n=24), linked, N-acetylglucosamine substituted, EC 2.7.8.-
   Isotetradecanoyllipoteichoic acid (n=24), linked, unsubstituted + 24 UDP-N-acetyl-alpha-D-glucosamine(2-) ⇌ 24 H+ + Isotetradecanoyllipoteichoic acid (n=24), linked, N-acetyl-D-glucosamine + 24 UDP  (cytoplasm)
   Genes: HMPREF1408_RS06615

16. isopentadecanoyl-lipoteichoic acid synthesis (n=24), linked, N-acetylglucosamine substituted, EC 2.7.8.-
   Isopentadecanoyllipoteichoic acid (n=24), linked, unsubstituted + 24 UDP-N-acetyl-alpha-D-glucosamine(2-) ⇌ 24 H+ + Isopentadecanoyllipoteichoic acid (n=24), linked, N-acetyl-D-glucosamine + 24 UDP  (cytoplasm)
   Genes: HMPREF1408_RS06615

17. isohexadecanoyl-lipoteichoic acid synthesis (n=24), linked, N-acetylglucosamine substituted, EC 2.7.8.-
   Isohexadecanoyllipoteichoic acid (n=24), linked, unsubstituted + 24 UDP-N-acetyl-alpha-D-glucosamine(2-) ⇌ 24 H+ + Isohexadecanoyllipoteichoic acid (n=24), linked, N-acetyl-D-glucosamine + 24 UDP  (cytoplasm)
   Genes: HMPREF1408_RS06615

18. isoheptadecanoyl-lipoteichoic acid synthesis (n=24), linked, N-acetylglucosamine substituted, EC 2.7.8.-
   Isoheptadecanoyllipoteichoic acid (n=24), linked, unsubstituted + 24 UDP-N-acetyl-alpha-D-glucosamine(2-) ⇌ 24 H+ + Isoheptadecanoyllipoteichoic acid (n=24), linked, N-acetyl-D-glucosamine + 24 UDP  (cytoplasm)
   Genes: HMPREF1408_RS06615

19. UDP-N-acetylenolpyruvoylglucosamine reductase, EC 1.1.1.158
   H+ + NADPH + UDP-N-acetyl-3-O-(1-carboxyvinyl)-D-glucosamine → NADP+ + UDP-N-acetylmuramate  (cytoplasm)
   Genes: HMPREF1408_RS06250 or WP_001945975.1

20. UDP-N-acetylmuramoyl-L-alanine synthetase, EC 6.3.2.8
   L-alanine + ATP + UDP-N-acetylmuramate → ADP + H+ + phosphate + UDP-N-acetylmuramoyl-L-alanine  (cytoplasm)
   Genes: HMPREF1408_RS03100 or WP_001930030.1

21. UDP-N-acetylmuramoyl-L-alanyl-D-glutamate synthetase, EC 6.3.2.9
   ATP + D-Glutamate + UDP-N-acetylmuramoyl-L-alanine → ADP + H+ + phosphate + UDP-N-acetylmuramoyl-L-alanyl-D-glutamate  (cytoplasm)
   Genes: HMPREF1408_RS09370 or WP_001946463.1

22. UDP-N-acetylmuramoyl-L-alanyl-D-glutamate:L-lysine ligase
   ATP + L-lysine + UDP-N-acetylmuramoyl-L-alanyl-D-glutamate ⇌ ADP + H+ + phosphate + UDP-N-acetylmuramoyl-L-alanyl-alpha-D-glutamyl-L-lysine  (cytoplasm)
   Genes: WP_001945618.1 or HMPREF1408_RS04045

23. UDP-N-acetylmuramoyl-L-alanyl-D-glutamyl-meso-2,6-diaminopimelate synthetase, EC 6.3.2.13
   meso-2,6-Diaminoheptanedioate + ATP + UDP-N-acetylmuramoyl-L-alanyl-D-glutamate → ADP + H+ + phosphate + UDP-N-acetylmuramoyl-L-alanyl-D-gamma-glutamyl-meso-2,6-diaminopimelate  (cytoplasm)
   Genes: HMPREF1408_RS09220

24. UDP-N-acetylmuramoyl-L-alanyl-D-glutamyl-meso-2,6-diaminopimeloyl-D-alanyl-D-alanine synthetase, EC 6.3.2.15
   D-Alanyl-D-alanine + ATP + UDP-N-acetylmuramoyl-L-alanyl-D-gamma-glutamyl-meso-2,6-diaminopimelate → ADP + H+ + phosphate + UDP-N-acetylmuramoyl-L-alanyl-D-glutamyl-meso-2,6-diaminopimeloyl-D-alanyl-D-alanine  (cytoplasm)

25. phospho-N-acetylmuramoyl-pentapeptide-transferase (meso-2,6-diaminopimelate), EC 2.7.8.13
   Undecaprenyl phosphate + UDP-N-acetylmuramoyl-L-alanyl-D-glutamyl-meso-2,6-diaminopimeloyl-D-alanyl-D-alanine → Undecaprenyl-diphospho-N-acetylmuramoyl-L-alanyl-D-glutamyl-meso-2,6-diaminopimeloyl-D-alanyl-D-alanine + UMP  (cytoplasm)
   Genes: HMPREF1408_RS09375 or WP_001946464.1

26. UDP-N-acetylglucosamine-N-acetylmuramyl-(pentapeptide)pyrophosphoryl-undecaprenol N-acetylglucosamine transferase, EC 2.4.1.227
   UDP-N-acetyl-alpha-D-glucosamine(2-) + Undecaprenyl-diphospho-N-acetylmuramoyl-L-alanyl-D-glutamyl-meso-2,6-diaminopimeloyl-D-alanyl-D-alanine → H+ + Undecaprenyl-diphospho-N-acetylmuramoyl-(N-acetylglucosamine)-L-ala-D-glu-meso-2,6-diaminopimeloyl-D-ala-D-ala + UDP  (cytoplasm)
   Genes: WP_025454781.1 or HMPREF1408_RS08880

27. glutamine synthetase (uaagmda), EC 6.3.1.2
   ATP + Ammonium + Undecaprenyl-diphospho-N-acetylmuramoyl-(N-acetylglucosamine)-L-ala-D-glu-meso-2,6-diaminopimeloyl-D-ala-D-ala → ADP + H+ + phosphate + Undecaprenyl-diphospho-N-acetylmuramoyl-(N-acetylglucosamine)-L-alanyl-D-glutaminyl-meso-2,6-diaminopimeloyl-D-alanyl-D-alanine  (cytoplasm)
   Genes: HMPREF1408_RS10200

28. Peptidoglycan subunit synthesis
   Peptidoglycan polymer (n-1 subunits) + H+ + Undecaprenyl-diphospho-N-acetylmuramoyl-(N-acetylglucosamine)-L-ala-D-glu-meso-2,6-diaminopimeloyl-D-ala-D-ala → Peptidoglycan polymer (n subunits) + CO2 + Undecaprenyl diphosphate  (cytoplasm)
   Genes: HMPREF1408_RS03230

29. undecaprenyl-diphosphatase, EC 3.6.1.27
   H2O + Undecaprenyl diphosphate → H+ + phosphate + Undecaprenyl phosphate  (cytoplasm)

30. UDP-N-acetylglucosamine:undecaprenylphosphate N-acetylglucosamine -1-phosphate transferase, EC 2.7.8.33
   UDP-N-acetyl-alpha-D-glucosamine(2-) + Undecaprenyl phosphate → UMP + Undecaprenyl diphospho N-acetyl-glucosamine  (cytoplasm)
   Genes: HMPREF1408_RS06615

31. phospho-N-acetylmuramoyl-pentapeptide-transferase (gamma-glutamate), EC 2.7.8.13
   UDP-N-acetylmuramoyl-L-alanyl-gamma-D-glutamyl-L-lysyl-D-alanyl-D-alanine + Undecaprenyl phosphate → Undecaprenyl-diphospho-N-acetylmuramoyl-L-alanyl-gamma-D-glutamyl-L-lysyl-D-alanyl-D-alanine + UMP  (cytoplasm)
   Genes: HMPREF1408_RS09375 or WP_001946464.1

32. UDP-N-acetylglucosamine-N-acetylmuramyl-(pentapeptide)pyrophosphoryl-undecaprenol N-acetylglucosamine transferase, EC 2.4.1.227
   Undecaprenyl-diphospho-N-acetylmuramoyl-L-alanyl-gamma-D-glutamyl-L-lysyl-D-alanyl-D-alanine + UDP-N-acetyl-alpha-D-glucosamine(2-) → H+ + Undecaprenyl-diphospho-N-acetylmuramoyl-(N-acetylglucosamine)-L-alanyl-gamma-D-glutamyl-L-lysyl-D-alanyl-D-alanine + UDP  (cytoplasm)
   Genes: HMPREF1408_RS08880 or WP_025454781.1

33. glutamine synthetase (uaaGgla), EC 6.3.1.2
   ATP + Ammonium + Undecaprenyl-diphospho-N-acetylmuramoyl-(N-acetylglucosamine)-L-alanyl-gamma-D-glutamyl-L-lysyl-D-alanyl-D-alanine → ADP + H+ + phosphate + Undecaprenyl-diphospho-N-acetylmuramoyl-(N-acetylglucosamine)-L-alanyl-D-isoglutaminyl-L-lysyl-D-alanyl-D-alanine  (cytoplasm)
   Genes: HMPREF1408_RS10200

34. UDP-N-acetylmuramate:NADP+ oxidoreductase
   H+ + NADH + UDP-N-acetyl-3-O-(1-carboxyvinyl)-D-glucosamine → NAD+ + UDP-N-acetylmuramate  (cytoplasm)
   Genes: WP_001945975.1

35. Undecaprenyl diphosphate synthase, EC 2.5.1.31
   Farnesyl diphosphate + 8 Isopentenyl diphosphate → 8 Diphosphate + Undecaprenyl diphosphate  (cytoplasm)
   Genes: HMPREF1408_RS02860

36. URFGTT, EC 2.1.1.-
   2-Octaprenyl-6-methoxy-1,4-benzoquinone + S-Adenosyl-L-methionine → 2-Octaprenyl-3-methyl-6-methoxy-1,4-benzoquinone + S-Adenosyl-L-homocysteine + H+  (cytoplasm)
   Genes: 1159036.3.71_13.peg

Genes: HMPREF1408_RS06615, WP_001945618.1, HMPREF1408_RS04045, WP_001946464.1, HMPREF1408_RS09375, HMPREF1408_RS09410, WP_001946472.1, 1159036.3.133_5_4.peg, HMPREF1408_RS10200, WP_001874382.1, HMPREF1408_RS09300, HMPREF1408_RS05670, HMPREF1408_RS03230, 1159036.3.1464_3.peg, 1159036.3.868_3.peg, HMPREF1408_RS09220, HMPREF1408_RS08880, WP_025454781.1, HMPREF1408_RS09370, WP_001946463.1, HMPREF1408_RS03100, WP_001930030.1, HMPREF1408_RS06250, WP_001945975.1, HMPREF1408_RS02860, 1159036.3.71_13.peg

Subsystem: Cell wall biosynthesis